Lysine degradation in an organism or community that the file does not name
Subsystem of SRR9219900.asm1 (Gibbons-Lab/2021_microbiome_course_data), a genome-scale metabolic model of an organism or community that the file does not name. It holds 3 reactions and 4 genes.
The model file names no subsystems; reactions are grouped by the subsystem or pathway that their identifiers have in BiGG, VMH, KEGG or MetaCyc, so a group may be only a fragment of its pathway.

reaction | equation | compartment | EC | gene rule | PMID
BUTCT2 | Acetoacetate + Butanoyl-CoA => Acetoacetyl-CoA + Butyrate (n-C4:0) | cytosol | - | k141_93_53 and k141_93_54 | -
GCDH | Glutaryl-CoA mitochondria <=> Crotonoyl-CoA + CO2 + H+ | cytosol | - | k141_18_61 | -
OGDE1 | 2 Oxoadipate + Lipoamide + H+ => S-Glutaryldihydrolipoamide + CO2 | cytosol | - | k141_85_18 | -

Genes: k141_93_53, k141_93_54, k141_18_61, k141_85_18